Nucleotide Salvage Pathway in an organism or community that the file does not name
Subsystem of minimal_trustworthy_baseline_v1_glucose_corrected_TH (nk17111025-hub/ATCC23270-GEM), a genome-scale metabolic model of an organism or community that the file does not name. It holds 43 reactions.
The model file names no subsystems; reactions are grouped by the subsystem or pathway that their identifiers have in BiGG, VMH, KEGG or MetaCyc, so a group may be only a fragment of its pathway.

1. cytidine kinase (ATP) (CYTDK1), EC 2.7.1.213, 2.7.1.48
   ATP + Cytidine => H+ + ADP + CMP  (cytoplasm)

2. Adenosine deaminase (ADA), EC 3.5.4.4
   H+ + H2O + Adenosine <=> Inosine + NH4  (cytoplasm)

3. insosine kinase (INSK), EC 2.7.1.73
   ATP + Inosine <=> H+ + ADP + IMP  (cytoplasm)

4. Deoxyadenosine deaminase (DADA), EC 3.5.4.4
   H+ + H2O + Deoxyadenosine => NH4 + Deoxyinosine  (cytoplasm)

5. Adenylate kinase (ADK1), EC 2.7.4.3
   ATP + AMP <=> 2 ADP  (cytoplasm)

6. adenine phosphoribosyltransferase (ADPT), EC 2.4.2.7, 2.4.2.8
   Pyrophosphate + AMP <=> Adenine + PRPP  (cytoplasm)

7. purine-nucleoside phosphorylase (Adenosine) (PUNP1), EC 2.4.2.1
   Orthophosphate + Adenosine <=> Adenine + alpha-D-Ribose_1-phosphate  (cytoplasm)

8. guanosine phosphorylase (PUNP3), EC 2.4.2.1, 2.4.2.15
   Orthophosphate + Guanosine <=> alpha-D-Ribose_1-phosphate + Guanine  (cytoplasm)

9. Guanine deaminase (GUAD), EC 3.5.4.3
   H+ + H2O + Guanine => NH4 + Xanthine  (cytoplasm)

10. xanthine phosphoribosyltransferase (XPPT), EC 2.4.2.22, 2.4.2.8
   PRPP + Xanthine => Pyrophosphate + XMP  (cytoplasm)

11. hypoxanthine dehydrogenase (HXAND), EC 1.17.1.4
   H2O + NAD + Hypoxanthine <=> H+ + NADH + Xanthine  (cytoplasm)

12. xanthine dehydrogenase (XAND), EC 1.17.1.4
   H2O + NAD + Xanthine => H+ + NADH + Urate  (cytoplasm)

13. guanine phosphoribosyltransferase (GUAPRT), EC 2.4.2.22, 2.4.2.7, 2.4.2.8
   Pyrophosphate + GMP <=> PRPP + Guanine  (cytoplasm)

14. hypoxanthine phosphoribosyltransferase (Hypoxanthine) (HXPRT), EC 2.4.2.8
   PRPP + Hypoxanthine => Pyrophosphate + IMP  (cytoplasm)

15. uracil phosphoribosyltransferase (UPPRT), EC 2.4.2.9
   Pyrophosphate + UMP <=> PRPP + Uracil  (cytoplasm)

16. AMP nucleosidase (AMPN), EC 3.2.2.4
   H2O + AMP => Adenine + D-Ribose_5-phosphate  (cytoplasm)

17. cytidine deaminase (CYTD), EC 3.5.4.5
   H+ + H2O + Cytidine <=> NH4 + Uridine  (cytoplasm)

18. uridine kinase (ATP:Uridine) (URIK1), EC 2.7.1.213, 2.7.1.48
   ATP + Uridine => H+ + ADP + UMP  (cytoplasm)

19. uridine kinase (GTP:Uridine) (URIK2), EC 2.7.1.48
   GTP + Uridine => H+ + GDP + UMP  (cytoplasm)

20. deoxycytidine deaminase (DCYTD), EC 3.5.4.5
   H+ + H2O + Deoxycytidine => NH4 + Deoxyuridine  (cytoplasm)

21. cytidylate kinase (dCMP) (CYTK2), EC 2.7.4.13, 2.7.4.14, 2.7.4.25
   ATP + dCMP <=> ADP + dCDP  (cytoplasm)

22. nucleoside-diphosphate kinase (ATP:dCDP) (NDPK7), EC 2.7.4.6
   ATP + dCDP <=> ADP + dCTP  (cytoplasm)

23. dCTP deaminase (DCTPD), EC 3.5.4.13
   H+ + H2O + dCTP => NH4 + dUTP  (cytoplasm)

24. dUTP diphosphatase (DUTPDP), EC 3.6.1.-, 3.6.1.23, 3.6.1.9
   H2O + dUTP <=> H+ + Pyrophosphate + dUMP  (cytoplasm)

25. Thymidylate synthase (TMDS), EC 2.1.1.45
   5,10-Methylenetetrahydrofolate + dUMP <=> dTMP + Dihydrofolate  (cytoplasm)

26. dTMP kinase (DTMPK), EC 2.7.4.12, 2.7.4.13, 2.7.4.9
   ATP + dTMP <=> ADP + dTDP  (cytoplasm)

27. nucleoside-diphosphate kinase (ATP:dTDP) (NDPK4), EC 2.7.4.6
   H+ + ATP + dTDP <=> ADP + dTTP  (cytoplasm)

28. nucleoside-diphosphate kinase (ATP:dUDP) (NDPK6), EC 2.7.4.6
   ATP + dUDP <=> H+ + ADP + dUTP  (cytoplasm)

29. cytidylate kinase (CMP) (CYTK1), EC 2.7.4.14, 2.7.4.25
   ATP + CMP <=> ADP + CDP  (cytoplasm)

30. nucleoside-diphosphate kinase (ATP:CDP) (NDPK3), EC 2.7.4.6
   ATP + CDP <=> ADP + CTP  (cytoplasm)

31. ribonucleoside-diphosphate reductase (CDP) (RNDR3), EC 1.17.4.1
   CDP + Thioredoxin 1 disulfide => H2O + dCDP + Thioredoxin_1  (cytoplasm)

32. Cytosine deaminase (CSND), EC 3.5.4.1
   H+ + H2O + Cytosine => NH4 + Uracil  (cytoplasm)

33. guanosine kinase (GSNK), EC 2.7.1.73
   ATP + Guanosine <=> H+ + ADP + GMP  (cytoplasm)

34. guanylate kinase (GMP:ATP) (GK1), EC 2.7.4.8
   ATP + GMP <=> ADP + GDP  (cytoplasm)

35. nucleoside-diphosphate kinase (ATP:GDP) (NDPK1), EC 2.7.4.6
   ATP + GDP <=> ADP + GTP  (cytoplasm)

36. nucleoside-diphosphate kinase (ATP:UDP) (NDPK2), EC 2.7.4.6
   ATP + UDP <=> ADP + UTP  (cytoplasm)

37. ribonucleoside-diphosphate reductase (ADP) (RNDR1), EC 1.17.4.1
   ADP + Thioredoxin 1 disulfide => H2O + Thioredoxin_1 + dADP  (cytoplasm)

38. nucleoside-diphosphate kinase (ATP:dADP) (NDPK8), EC 2.7.4.6
   ATP + dADP <=> ADP + dATP  (cytoplasm)

39. ribonucleoside-diphosphate reductase (GDP) (RNDR2), EC 1.17.4.1
   GDP + Thioredoxin 1 disulfide => H2O + Thioredoxin_1 + dGDP  (cytoplasm)

40. nucleoside-diphosphate kinase (ATP:dGDP) (NDPK5), EC 2.7.4.6
   ATP + dGDP <=> ADP + dGTP  (cytoplasm)

41. Nucleoside triphosphate tripolyhydrolase (NTPTP1), EC 3.1.5.1
   H2O + dGTP => Triphosphate + Deoxyguanosine  (cytoplasm)

42. ribonucleoside-diphosphate reductase (UDP) (RNDR4), EC 1.17.4.1
   H+ + UDP + Thioredoxin 1 disulfide => H2O + Thioredoxin_1 + dUDP  (cytoplasm)

43. cytidine kinase (GTP) (CYTDK2), EC 2.7.1.213, 2.7.1.48
   GTP + Cytidine => H+ + CMP + GDP  (cytoplasm)